# Metabolic pathways - Planococcus sp. MB-3u-03 (part 5 of 6)
KEGG pathway plx01100
Organism: Planococcus sp. MB-3u-03 (Prokaryotes > Bacteria > Bacilli > Planococcus)
Derived from the reference map by orthology, which does not show that the pathway is active here.

Further reactions:
L-Cysteine + [Enzyme]-cysteine <=> [Enzyme]-S-sulfanylcysteine. [Enzyme]-cysteine + L-Cysteine <=> [Enzyme]-S-sulfanylcysteine + L-Alanine (R07460, EC 2.8.1.7). Catalysed by cysteine desulfurase: CW734_05275, CW734_07880.
Mercaptopyruvate <=> L-Cysteine. L-Cysteine + 2-Oxoglutarate <=> Mercaptopyruvate + Glutamate (R00896, EC 2.6.1.1). Catalysed by aspartate aminotransferase: CW734_10570.
Phosphoenolpyruvate <=> Pyruvate. Nucleoside triphosphate + Pyruvate <=> NDP + Phosphoenolpyruvate (R02320, EC 2.7.1.40). Catalysed by pyruvate kinase: pyk.
Oxaloacetate <=> L-Aspartate. L-Aspartate + H2O + Oxygen <=> Oxaloacetate + Ammonia + Hydrogen peroxide (R00357, EC 1.4.3.16). Catalysed by L-aspartate oxidase: nadB.
L-Threonine O-3-phosphate <=> D-1-Aminopropan-2-ol O-phosphate. L-Threonine O-3-phosphate <=> D-1-Aminopropan-2-ol O-phosphate + CO2 (R06530, EC 4.1.1.81). Catalysed by threonine-phosphate decarboxylase: CW734_14440.
Glyoxylate <=> Glycolate. Glycolate + NAD+ <=> Glyoxylate + NADH + H+ (R00717, EC 1.1.1.26). Catalysed by glyoxylate reductase: CW734_14815.
2-Oxoglutarate <=> Succinyl-CoA. 2-Oxoglutarate + CoA + NAD+ <=> Succinyl-CoA + CO2 + NADH + H+ (R08549, EC 1.2.1.105). Catalysed by dihydrolipoyl dehydrogenase: lpdA; 2-oxoglutarate dehydrogenase E2 component (dihydrolipoamide succinyltransferase): CW734_10255.
D-Glutamate <=> D-Glutamine. D-Glutamine + H2O <=> D-Glutamate + Ammonia (R01579, EC 3.5.1.2). Catalysed by glutaminase: glsA; phosphoribosylformylglycinamidine synthase subunit PurQ / glutaminase: CW734_06025.
trans,trans-Farnesyl diphosphate <=> Squalene. 2 trans,trans-Farnesyl diphosphate + NADPH + H+ <=> Squalene + 2 Diphosphate + NADP+ (R06223, EC 2.5.1.21). Catalysed by farnesyl-diphosphate farnesyltransferase: CW734_03750.
2-Hydroxy-6-oxoocta-2,4,7-trienoate <=> 3-Vinylcatechol. 3-Vinylcatechol + Oxygen <=> 2-Hydroxy-6-oxoocta-2,4,7-trienoate (R05404, EC 1.13.11.2). Catalysed by catechol 2,3-dioxygenase: CW734_03130.
2-Methylpropanoyl-CoA <=> 2-Methylprop-2-enoyl-CoA. 2-Methylpropanoyl-CoA + Acceptor <=> 2-Methylprop-2-enoyl-CoA + Reduced acceptor (R02661, EC 1.3.8.1, 1.3.8.7). Catalysed by butyryl-CoA dehydrogenase: CW734_14380; acyl-CoA dehydrogenase: CW734_03530, CW734_15210.
(S)-3-Hydroxyisobutyrate <=> (S)-Methylmalonate semialdehyde. (S)-3-Hydroxyisobutyrate + NAD+ <=> (S)-Methylmalonate semialdehyde + NADH + H+ (R05066, EC 1.1.1.31). Catalysed by 3-hydroxyisobutyrate dehydrogenase: CW734_12005.
(S)-Methylmalonate semialdehyde <=> Propanoyl-CoA. (S)-Methylmalonate semialdehyde + CoA + NAD+ <=> Propanoyl-CoA + CO2 + NADH + H+ (R00935, EC 1.2.1.27). Catalysed by malonate-semialdehyde dehydrogenase (acetylating) / methylmalonate-semialdehyde dehydrogenase: mmsA.
(S)-Methylmalonate semialdehyde <=> Methylmalonate. (S)-Methylmalonate semialdehyde + NAD+ + H2O <=> Methylmalonate + NADH + H+ (R03869, EC 1.2.1.3). Catalysed by aldehyde dehydrogenase (NAD+): CW734_04405, CW734_12100.
D-Phenylalanine <=> Phenylpyruvate. D-Phenylalanine + 2-Oxoglutarate <=> Phenylpyruvate + D-Glutamate (R01582, EC 2.6.1.21). Catalysed by D-alanine transaminase: dat.
2-Phenylacetamide <=> Phenylacetic acid. 2-Phenylacetamide + H2O <=> Phenylacetic acid + Ammonia (R02540, EC 3.5.1.4). Catalysed by amidase: CW734_04745, CW734_06165, CW734_15575.
4-Hydroxy-3-methoxy-benzaldehyde <=> Vanillate. 4-Hydroxy-3-methoxy-benzaldehyde + NAD+ + H2O <=> Vanillate + NADH + H+ (R05699, EC 1.2.1.67). Catalysed by vanillin dehydrogenase: CW734_07095.
Itaconate <=> Itaconyl-CoA. ATP + Itaconate + CoA <=> ADP + Orthophosphate + Itaconyl-CoA (R02404, EC 6.2.1.5). Catalysed by succinyl-CoA synthetase alpha subunit: CW734_11295; succinyl-CoA synthetase beta subunit: CW734_11300.
Glycerone phosphate <=> Methylglyoxal. Glycerone phosphate <=> Methylglyoxal + Orthophosphate (R01016, EC 4.2.3.3). Catalysed by methylglyoxal synthase: mgsA (CW734_10615).
GTP <=> Guanosine 3'-diphosphate 5'-triphosphate. ATP + GTP <=> AMP + Guanosine 3'-diphosphate 5'-triphosphate (R00429, EC 2.7.6.5). Catalysed by GTP pyrophosphokinase: CW734_12185.
Guanosine 3'-diphosphate 5'-triphosphate <=> Guanosine 3',5'-bis(diphosphate). Guanosine 3'-diphosphate 5'-triphosphate + H2O <=> Guanosine 3',5'-bis(diphosphate) + Orthophosphate (R03409, EC 3.6.1.11, 3.6.1.40). Catalysed by exopolyphosphatase / guanosine-5'-triphosphate,3'-diphosphate pyrophosphatase: ppx (CW734_01330).
GDP <=> GTP. GTP + Pyruvate <=> GDP + Phosphoenolpyruvate (R00430, EC 2.7.1.40). Catalysed by pyruvate kinase: pyk.
Guanine <=> GMP. GMP + Diphosphate <=> Guanine + 5-Phospho-alpha-D-ribose 1-diphosphate (R01229, EC 2.4.2.22, 2.4.2.8). Catalysed by hypoxanthine phosphoribosyltransferase: hpt (CW734_01515); xanthine phosphoribosyltransferase: CW734_02725.
Xanthine <=> Xanthosine 5'-phosphate. Xanthosine 5'-phosphate + Diphosphate <=> Xanthine + 5-Phospho-alpha-D-ribose 1-diphosphate (R02142, EC 2.4.2.22, 2.4.2.8). Catalysed by hypoxanthine phosphoribosyltransferase: hpt; xanthine phosphoribosyltransferase: CW734_02725.
Xanthosine 5'-phosphate <=> Xanthosine. Xanthosine 5'-phosphate + H2O <=> Xanthosine + Orthophosphate (R02719, EC 3.1.3.5). Catalysed by 5'-nucleotidase / UDP-sugar diphosphatase: CW734_14010.
Xanthosine <=> Xanthine. Xanthosine + Orthophosphate <=> Xanthine + alpha-D-Ribose 1-phosphate (R02297, EC 2.4.2.1). Catalysed by purine-nucleoside phosphorylase: deoD.
dGTP <=> dGMP. dGTP + H2O <=> dGMP + Diphosphate (R01855, EC 3.6.1.-). Catalysed by XTP/dITP diphosphohydrolase: CW734_08280.
Deoxyguanosine <=> dGMP. ATP + Deoxyguanosine <=> ADP + dGMP (R01967, EC 2.7.1.113). Catalysed by deoxyguanosine kinase: CW734_01275.
Deoxyguanosine <=> dGMP. dGMP + H2O <=> Deoxyguanosine + Orthophosphate (R01968, EC 3.1.3.5). Catalysed by 5'-nucleotidase / UDP-sugar diphosphatase: CW734_14010.
Deoxyguanosine <=> Guanine. Deoxyguanosine + Orthophosphate <=> Guanine + 2-Deoxy-D-ribose 1-phosphate (R01969, EC 2.4.2.1). Catalysed by purine-nucleoside phosphorylase: deoD.
Folinic acid <=> 5,10-Methenyltetrahydrofolate. ATP + Folinic acid + H+ <=> ADP + Orthophosphate + 5,10-Methenyltetrahydrofolate (R02301, EC 6.3.3.2). Catalysed by 5-formyltetrahydrofolate cyclo-ligase: CW734_09095.
Tetrahydrofolate <=> 10-Formyltetrahydrofolate. L-Methionyl-tRNA + 10-Formyltetrahydrofolate <=> Tetrahydrofolate + N-Formylmethionyl-tRNA (R03940, EC 2.1.2.9). Catalysed by methionyl-tRNA formyltransferase: CW734_11455.
Tetrahydrofolate <=> 5,10-Methenyltetrahydrofolate. 5'-Phosphoribosylglycinamide + 5,10-Methenyltetrahydrofolate + H2O <=> 5'-Phosphoribosyl-N-formylglycinamide + Tetrahydrofolate (R04326, EC 2.1.2.2). Catalysed by phosphoribosylglycinamide formyltransferase 1: CW734_06045.
L-Methionine <=> Methanethiol. O-Acetyl-L-homoserine + Methanethiol <=> L-Methionine + Acetate (R00651, EC 2.5.1.49). Catalysed by O-acetylhomoserine (thiol)-lyase: CW734_14875.
Thiosulfate <=> Sulfite. Thiosulfate + Cyanide ion <=> Sulfite + Thiocyanate (R01931, EC 2.8.1.1). Catalysed by thiosulfate/3-mercaptopyruvate sulfurtransferase: CW734_05160, CW734_10485.
Adenosine <=> Adenine. Adenosine + Orthophosphate <=> Adenine + alpha-D-Ribose 1-phosphate (R01561, EC 2.4.2.1). Catalysed by purine-nucleoside phosphorylase: deoD; purine-nucleoside/S-methyl-5'-thioadenosine phosphorylase / adenosine deaminase: CW734_17620.
AMP <=> Adenine. AMP + Diphosphate <=> Adenine + 5-Phospho-alpha-D-ribose 1-diphosphate (R00190, EC 2.4.2.7). Catalysed by adenine phosphoribosyltransferase: CW734_08645.
3',5'-Cyclic AMP <=> AMP. 3',5'-Cyclic AMP + H2O <=> AMP (R00191, EC 3.1.4.53). Catalysed by 3',5'-cyclic-AMP phosphodiesterase: CW734_05100.
dATP <=> dADP. dATP + Pyruvate <=> dADP + Phosphoenolpyruvate (R01138, EC 2.7.1.40). Catalysed by pyruvate kinase: pyk.
dADP <=> dAMP. ATP + dAMP <=> ADP + dADP (R01547, EC 2.7.4.3). Catalysed by adenylate kinase: CW734_01955.
dAMP <=> Deoxyadenosine. dAMP + H2O <=> Deoxyadenosine + Orthophosphate (R02088, EC 3.1.3.5). Catalysed by 5'-nucleotidase / UDP-sugar diphosphatase: CW734_14010.
Deoxyadenosine <=> Adenine. Deoxyadenosine + Orthophosphate <=> Adenine + 2-Deoxy-D-ribose 1-phosphate (R02557, EC 2.4.2.1). Catalysed by purine-nucleoside phosphorylase: deoD.
dAMP <=> Deoxyadenosine. ATP + Deoxyadenosine <=> ADP + dAMP (R02089, EC 2.7.1.76). Catalysed by deoxyadenosine/deoxycytidine kinase: CW734_01280.
Methanesulfonic acid <=> Sulfite. Methanesulfonic acid + Reduced FMN + Oxygen <=> FMN + Sulfite + H2O + Formaldehyde (R10206, EC 1.14.14.34, 1.14.14.5). Catalysed by FMN reductase: CW734_14665.
L-Methionine <=> L-Methionine S-oxide. L-Methionine + Thioredoxin disulfide + H2O <=> L-Methionine S-oxide + Thioredoxin (R02025, EC 1.8.4.14). Catalysed by L-methionine (R)-S-oxide reductase: CW734_07865.
Cob(I)yrinate a,c diamide <=> Adenosyl cobyrinate a,c diamide. Cob(I)yrinate a,c diamide + ATP <=> Adenosyl cobyrinate a,c diamide + Triphosphate (R05220, EC 2.5.1.17). Catalysed by cob(I)alamin adenosyltransferase: CW734_05370, CW734_06415, CW734_14415.
1-(5'-Phosphoribosyl)-5-amino-4-imidazolecarboxamide <=> 5-Amino-4-imidazolecarboxyamide. 1-(5'-Phosphoribosyl)-5-amino-4-imidazolecarboxamide + Diphosphate <=> 5-Amino-4-imidazolecarboxyamide + 5-Phospho-alpha-D-ribose 1-diphosphate (R04378, EC 2.4.2.7). Catalysed by adenine phosphoribosyltransferase: CW734_08645.
Hypoxanthine <=> Adenine. Adenine + H2O <=> Hypoxanthine + Ammonia (R01244, EC 3.5.4.2). Catalysed by adenine deaminase: CW734_06065.
Hypoxanthine <=> Deoxyinosine. Deoxyinosine + Orthophosphate <=> Hypoxanthine + 2-Deoxy-D-ribose 1-phosphate (R02748, EC 2.4.2.1). Catalysed by purine-nucleoside phosphorylase: deoD.
IMP <=> Hypoxanthine. IMP + Diphosphate <=> Hypoxanthine + 5-Phospho-alpha-D-ribose 1-diphosphate (R01132, EC 2.4.2.8). Catalysed by hypoxanthine phosphoribosyltransferase: hpt.
IMP <=> GMP. IMP + Ammonia + NADP+ <=> GMP + NADPH + H+ (R01134, EC 1.7.1.7). Catalysed by GMP reductase: guaC (CW734_16480).
Dimethylallyl diphosphate <=> tRNA containing 6-isopentenyladenosine. Dimethylallyl diphosphate + tRNA adenine <=> Diphosphate + tRNA containing 6-isopentenyladenosine (R01122, EC 2.5.1.75). Catalysed by tRNA dimethylallyltransferase: CW734_11025.
3-Methyl-2-oxobutanoic acid <=> [Dihydrolipoyllysine-residue (2-methylpropanoyl)transferase] S-(2-methylpropanoyl)dihydrolipoyllysine. 3-Methyl-2-oxobutanoic acid + Enzyme N6-(lipoyl)lysine <=> [Dihydrolipoyllysine-residue (2-methylpropanoyl)transferase] S-(2-methylpropanoyl)dihydrolipoyllysine + CO2 (R01701, EC 1.2.4.4). Catalysed by 2-oxoisovalerate dehydrogenase E1 component subunit alpha: CW734_09305; 2-oxoisovalerate dehydrogenase E1 component subunit beta: CW734_09310.
2-Oxobutanoate <=> 2-(alpha-Hydroxypropyl)thiamine diphosphate. 2-Oxobutanoate + Thiamin diphosphate <=> 2-(alpha-Hydroxypropyl)thiamine diphosphate + CO2 (R10996, EC 1.2.4.4). Catalysed by 2-oxoisovalerate dehydrogenase E1 component subunit alpha: CW734_09305; 2-oxoisovalerate dehydrogenase E1 component subunit beta: CW734_09310.
2-(alpha-Hydroxypropyl)thiamine diphosphate <=> Enzyme N6-(S-propyldihydrolipoyl)lysine. 2-(alpha-Hydroxypropyl)thiamine diphosphate + Enzyme N6-(lipoyl)lysine <=> Enzyme N6-(S-propyldihydrolipoyl)lysine + Thiamin diphosphate (R10997, EC 1.2.4.4). Catalysed by 2-oxoisovalerate dehydrogenase E1 component subunit alpha: CW734_09305; 2-oxoisovalerate dehydrogenase E1 component subunit beta: CW734_09310.
(S)-3-Methyl-2-oxopentanoic acid <=> [Dihydrolipoyllysine-residue (2-methylpropanoyl)transferase] S-(2-methylbutanoyl)dihydrolipoyllysine. (S)-3-Methyl-2-oxopentanoic acid + Enzyme N6-(lipoyl)lysine <=> [Dihydrolipoyllysine-residue (2-methylpropanoyl)transferase] S-(2-methylbutanoyl)dihydrolipoyllysine + CO2 (R04225, EC 1.2.4.4). Catalysed by 2-oxoisovalerate dehydrogenase E1 component subunit alpha: CW734_09305; 2-oxoisovalerate dehydrogenase E1 component subunit beta: CW734_09310.
D-Fructose <=> D-Fructose 6-phosphate. ATP + D-Fructose <=> ADP + D-Fructose 6-phosphate (R00760, EC 2.7.1.4). Catalysed by fructokinase: CW734_13825, CW734_15400, CW734_15535.
D-Fructose 1-phosphate <=> Glycerone phosphate. D-Fructose 1-phosphate <=> Glycerone phosphate + D-Glyceraldehyde (R02568, EC 4.1.2.13). Catalysed by fructose-bisphosphate aldolase, class I: CW734_05590; fructose-bisphosphate aldolase, class II: fba.
D-Fructose 1-phosphate <=> D-Fructose 1,6-bisphosphate. ATP + D-Fructose 1-phosphate <=> ADP + D-Fructose 1,6-bisphosphate (R13203, EC 2.7.1.56). Catalysed by 1-phosphofructokinase: pfkB (CW734_09990).
alpha-D-Glucose <=> beta-D-Glucose (R01602, EC 5.1.3.3). Catalysed by aldose 1-epimerase: CW734_04950.
beta-D-Glucose <=> beta-D-Glucose 6-phosphate. ATP + beta-D-Glucose <=> ADP + beta-D-Glucose 6-phosphate (R01600, EC 2.7.1.2). Catalysed by glucokinase: CW734_05845.
alpha-D-Glucose <=> Dextrin. Dextrin + H2O <=> D-Glucose + Dextrin (R01791, EC 3.2.1.10). Catalysed by oligo-1,6-glucosidase: CW734_05840.
alpha-D-Glucose 6-phosphate <=> alpha-D-Glucose. Protein N(pi)-phospho-L-histidine + D-Glucose <=> Protein histidine + alpha-D-Glucose 6-phosphate (R02738, EC 2.7.1.199). Catalysed by glucose PTS system EIICBA or EIICB component: CW734_04895.
CTP <=> CMP. CTP + H2O <=> CMP + Diphosphate (R00515, EC 3.6.1.-). Catalysed by nucleoside triphosphate pyrophosphatase: maf (CW734_08525).
CMP <=> Cytidine. CMP + H2O <=> Cytidine + Orthophosphate (R00511, EC 3.1.3.5). Catalysed by 5'-nucleotidase / UDP-sugar diphosphatase: CW734_14010.
Cytidine <=> Uridine. Cytidine + H2O <=> Uridine + Ammonia (R01878, EC 3.5.4.5). Catalysed by cytidine deaminase: CW734_08940.
Cytidine <=> Cytosine. Cytidine + Orthophosphate <=> Cytosine + alpha-D-Ribose 1-phosphate (R02296, EC 2.4.2.2). Catalysed by pyrimidine-nucleoside phosphorylase: deoA.
CMP <=> Cytidine. ATP + Cytidine <=> ADP + CMP (R00513, EC 2.7.1.48). Catalysed by uridine kinase: CW734_08750.
CMP <=> Cytidine. UTP + Cytidine <=> UDP + CMP (R00516). Catalysed by uridine kinase: CW734_08750.
CMP <=> Cytidine. GTP + Cytidine <=> GDP + CMP (R00517, EC 2.7.1.48). Catalysed by uridine kinase: CW734_08750.
CMP <=> Cytidine. dATP + Cytidine <=> dADP + CMP (R01548). Catalysed by uridine kinase: CW734_08750.
CMP <=> Cytidine. dGTP + Cytidine <=> dGDP + CMP (R02091). Catalysed by uridine kinase: CW734_08750.
CMP <=> Cytidine. dCTP + Cytidine <=> dCDP + CMP (R02371). Catalysed by uridine kinase: CW734_08750.
CMP <=> Cytidine. dUTP + Cytidine <=> dUDP + CMP (R02372). Catalysed by uridine kinase: CW734_08750.
CDP <=> CMP. ATP + CMP <=> ADP + CDP (R00512, EC 2.7.4.25). Catalysed by CMP/dCMP kinase: CW734_10770.
dUDP <=> dUMP. ATP + dUMP <=> ADP + dUDP (R02098, EC 2.7.4.9). Catalysed by dTMP kinase: CW734_01340.
dUMP <=> dCMP. dCMP + H2O <=> dUMP + Ammonia (R01663, EC 3.5.4.12). Catalysed by dCMP deaminase: CW734_08825.
Glutaryl-CoA <=> Glutaconyl-1-CoA. Glutaryl-CoA + Acceptor <=> Glutaconyl-1-CoA + Reduced acceptor (R05579, EC 1.3.99.32). Catalysed by glutaryl-CoA dehydrogenase (non-decarboxylating): CW734_14790.
D-Lysine <=> 6-Amino-2-oxohexanoate. D-Lysine + 2-Oxo acid <=> 6-Amino-2-oxohexanoate + D-Amino acid (R02851, EC 2.6.1.21). Catalysed by D-alanine transaminase: dat.
D-Serine <=> Pyruvate. D-Serine <=> Pyruvate + Ammonia (R00221, EC 4.3.1.18). Catalysed by D-serine dehydratase: CW734_11510.
L-Serine <=> Dehydroalanine. L-Serine <=> Dehydroalanine + H2O (R00590, EC 4.3.1.17). Catalysed by L-serine dehydratase: sdaAA, sdaAB.
L-Serine <=> 5,10-Methylenetetrahydromethanopterin. L-Serine + 5,6,7,8-Tetrahydromethanopterin <=> 5,10-Methylenetetrahydromethanopterin + Glycine + H2O (R09099, EC 2.1.2.1). Catalysed by glycine hydroxymethyltransferase: CW734_14280.
Uroporphyrinogen I <=> Coproporphyrinogen I. Uroporphyrinogen I <=> Coproporphyrinogen I + 4 CO2 (R04972, EC 4.1.1.37). Catalysed by uroporphyrinogen decarboxylase: CW734_06800.
Heme <=> Heme O. Heme + H2O + trans,trans-Farnesyl diphosphate <=> Heme O + Diphosphate (R07411, EC 2.5.1.141). Catalysed by heme o synthase: CW734_11795, CW734_17035.
Heme O <=> Heme A. Heme O + H2O + 2 Acceptor <=> Heme A + 2 Reduced acceptor (R07412, EC 1.17.99.9). Catalysed by heme a synthase: CW734_11800.
Hydroxyproline <=> L-1-Pyrroline-3-hydroxy-5-carboxylate. Hydroxyproline + NAD+ <=> L-1-Pyrroline-3-hydroxy-5-carboxylate + NADH + H+ (R03291, EC 1.5.1.2). Catalysed by pyrroline-5-carboxylate reductase: proC.
Hydroxyproline <=> L-1-Pyrroline-3-hydroxy-5-carboxylate. Hydroxyproline + NADP+ <=> L-1-Pyrroline-3-hydroxy-5-carboxylate + NADPH + H+ (R03293, EC 1.5.1.2). Catalysed by pyrroline-5-carboxylate reductase: proC.
alpha-D-Ribose 1-phosphate <=> D-Ribose 5-phosphate (R01057, EC 5.4.2.2, 5.4.2.7). Catalysed by phosphoglucomutase: CW734_06610; phosphopentomutase: deoB (CW734_10895).
UMP <=> UTP. UTP + H2O <=> UMP + Diphosphate (R00662, EC 3.6.1.-). Catalysed by nucleoside triphosphate pyrophosphatase: maf.
UMP <=> Uridine. UMP + H2O <=> Uridine + Orthophosphate (R00963, EC 3.1.3.5). Catalysed by 5'-nucleotidase / UDP-sugar diphosphatase: CW734_14010.
UMP <=> Uracil. UMP + Diphosphate <=> Uracil + 5-Phospho-alpha-D-ribose 1-diphosphate (R00966, EC 2.4.2.9). Catalysed by uracil phosphoribosyltransferase: CW734_14270; pyrimidine operon attenuation protein / uracil phosphoribosyltransferase: CW734_11560.
UMP <=> Uridine. UTP + Uridine <=> UDP + UMP (R00967). Catalysed by uridine kinase: CW734_08750.
UMP <=> Uridine. GTP + Uridine <=> GDP + UMP (R00968, EC 2.7.1.48). Catalysed by uridine kinase: CW734_08750.
UMP <=> Uridine. ITP + Uridine <=> IDP + UMP (R00970). Catalysed by uridine kinase: CW734_08750.
UMP <=> Uridine. dGTP + Uridine <=> dGDP + UMP (R01880). Catalysed by uridine kinase: CW734_08750.
UMP <=> Uridine. dTTP + Uridine <=> dTDP + UMP (R02097). Catalysed by uridine kinase: CW734_08750.
UMP <=> Uridine. dCTP + Uridine <=> dCDP + UMP (R02327). Catalysed by uridine kinase: CW734_08750.
UMP <=> Uridine. dUTP + Uridine <=> dUDP + UMP (R02332). Catalysed by uridine kinase: CW734_08750.
Thiamin diphosphate <=> Thiamin monophosphate. Thiamin diphosphate + H2O <=> Thiamin monophosphate + Orthophosphate (R00615, EC 3.6.1.-). Catalysed by ribosome biogenesis GTPase / thiamine phosphate phosphatase: rsgA.
Thiamin diphosphate <=> Thiamin triphosphate. Thiamin diphosphate + ADP <=> Thiamin triphosphate + AMP (R11319, EC 2.7.4.3). Catalysed by adenylate kinase: CW734_01955.
Inositol 1-phosphate <=> myo-Inositol. Inositol 1-phosphate + H2O <=> myo-Inositol + Orthophosphate (R01185, EC 3.1.3.25). Catalysed by myo-inositol-1(or 4)-monophosphatase: CW734_11850.
Menaquinone <=> Menaquinol. Menaquinone + H+ + NADH <=> Menaquinol + NAD+ (R02964, EC 1.6.5.2). Catalysed by NAD(P)H dehydrogenase (quinone): CW734_03375; NAD(P)H dehydrogenase (quinone): CW734_16695.
2-Polyprenyl-6-methoxy-1,4-benzoquinone <=> 2-Polyprenyl-3-methyl-6-methoxy-1,4-benzoquinone. 2-Polyprenyl-6-methoxy-1,4-benzoquinone + S-Adenosyl-L-methionine <=> 2-Polyprenyl-3-methyl-6-methoxy-1,4-benzoquinone + S-Adenosyl-L-homocysteine (R08774). Catalysed by demethylmenaquinone methyltransferase / 2-methoxy-6-polyprenyl-1,4-benzoquinol methylase: CW734_10710.
Links Ubiquinol and Ubiquinone. 2 Ubiquinol + Oxygen + 4 H+ <=> 2 Ubiquinone + 2 H2O + 4 H+ (R11325, EC 7.1.1.7). Catalysed by cytochrome bd ubiquinol oxidase subunit II: CW734_06135.
L-Homocysteine <=> Hydrogen sulfide. L-Homocysteine + H2O <=> Hydrogen sulfide + Ammonia + 2-Oxobutanoate (R01283, EC 4.4.1.2). Catalysed by cystathionine gamma-lyase / homocysteine desulfhydrase: CW734_14630.
L-Homocysteine <=> L-Methionine. S-Methyl-L-methionine + L-Homocysteine <=> 2 L-Methionine (R11063, EC 2.1.1.10). Catalysed by homocysteine S-methyltransferase: CW734_17775.
meso-2,6-Diaminoheptanedioate <=> UDP-N-acetylmuramoyl-L-alanyl-gamma-D-glutamyl-meso-2,6-diaminopimelate. ATP + UDP-N-acetylmuramoyl-L-alanyl-D-glutamate + meso-2,6-Diaminoheptanedioate <=> ADP + Orthophosphate + UDP-N-acetylmuramoyl-L-alanyl-gamma-D-glutamyl-meso-2,6-diaminopimelate (R02788, EC 6.3.2.13). Catalysed by UDP-N-acetylmuramoyl-L-alanyl-D-glutamate--2,6-diaminopimelate ligase: CW734_03210, CW734_16175.
UDP-N-acetylmuramoyl-L-alanyl-gamma-D-glutamyl-meso-2,6-diaminopimelate <=> UDP-N-acetylmuramoyl-L-alanyl-D-glutamyl-6-carboxy-L-lysyl-D-alanyl-D-alanine. ATP + UDP-N-acetylmuramoyl-L-alanyl-gamma-D-glutamyl-meso-2,6-diaminopimelate + D-Alanyl-D-alanine <=> ADP + Orthophosphate + UDP-N-acetylmuramoyl-L-alanyl-D-glutamyl-6-carboxy-L-lysyl-D-alanyl-D-alanine (R04617, EC 6.3.2.10). Catalysed by UDP-N-acetylmuramoyl-tripeptide--D-alanyl-D-alanine ligase: CW734_03830.
Sucrose <=> D-Glucose + D-Fructose. Sucrose + H2O <=> D-Fructose + D-Glucose (R00801, EC 3.2.1.10, 3.2.1.20). Catalysed by oligo-1,6-glucosidase: CW734_05840; alpha-glucosidase: CW734_04725, CW734_05870, CW734_05885.
D-Glucuronolactone <=> D-Glucarate. D-Glucuronolactone + NAD+ + 2 H2O <=> D-Glucarate + NADH + H+ (R02957, EC 1.2.1.3). Catalysed by aldehyde dehydrogenase (NAD+): CW734_04405, CW734_12100.
2,5-Dioxopentanoate <=> 2-Oxoglutarate. 2,5-Dioxopentanoate + NAD+ + H2O <=> 2-Oxoglutarate + NADH + H+ (R11768, EC 1.2.1.-). Catalysed by alpha-ketoglutaric semialdehyde dehydrogenase: CW734_14800.
O-Succinyl-L-homoserine <=> 2-Oxobutanoate. O-Succinyl-L-homoserine + H2O <=> 2-Oxobutanoate + Succinate + Ammonia (R00999, EC 2.5.1.48). Catalysed by cystathionine gamma-synthase: CW734_05915, CW734_12390.
O-Succinyl-L-homoserine <=> L-Homocysteine. O-Succinyl-L-homoserine + Hydrogen sulfide <=> L-Homocysteine + Succinate (R01288, EC 2.5.1.48). Catalysed by cystathionine gamma-synthase: CW734_05915, CW734_12390.
Indole-3-acetaldehyde <=> Indole-3-acetate. Indole-3-acetaldehyde + NAD+ + H2O <=> Indole-3-acetate + NADH + H+ (R02678, EC 1.2.1.3). Catalysed by aldehyde dehydrogenase (NAD+): CW734_04405, CW734_12100.
(Indol-3-yl)acetamide <=> Indole-3-acetate. (Indol-3-yl)acetamide + H2O <=> Indole-3-acetate + Ammonia (R03096, EC 3.5.1.4). Catalysed by amidase: CW734_04745, CW734_06165, CW734_15575.
Phenylacetyl-CoA <=> Phenylacetic acid. Phenylacetyl-CoA + H2O <=> Phenylacetic acid + CoA (R09840, EC 3.1.2.-). Catalysed by acyl-CoA thioesterase: CW734_02230.
L-Formylkynurenine <=> Formylanthranilate. L-Formylkynurenine + H2O <=> Formylanthranilate + L-Alanine (R03936, EC 3.7.1.3). Catalysed by kynureninase: kynU.
Formylanthranilate <=> Anthranilate. Formylanthranilate + H2O <=> Formate + Anthranilate (R00988, EC 3.5.1.9). Catalysed by arylformamidase: kynB, CW734_09545, CW734_13370.
Anthranilate <=> L-Kynurenine. L-Kynurenine + H2O <=> Anthranilate + L-Alanine (R00987, EC 3.7.1.3). Catalysed by kynureninase: kynU.
3-Hydroxyanthranilate <=> Cinnavalininate. 2 3-Hydroxyanthranilate + 4 Oxygen <=> Cinnavalininate + 2 Superoxide + 2 Hydrogen peroxide + 2 H+ (R02670, EC 1.11.1.6). Catalysed by catalase: CW734_02890, CW734_14980, CW734_15800.
Nicotinate D-ribonucleotide <=> Nicotinate. Nicotinate D-ribonucleotide + Diphosphate + ADP + Orthophosphate <=> Nicotinate + 5-Phospho-alpha-D-ribose 1-diphosphate + ATP + H2O + H+ (R01724, EC 6.3.4.21). Catalysed by nicotinate phosphoribosyltransferase: CW734_05940.
Nicotinate D-ribonucleotide <=> Nicotinate D-ribonucleoside. Nicotinate D-ribonucleotide + H2O <=> Nicotinate D-ribonucleoside + Orthophosphate (R03346, EC 3.1.3.5). Catalysed by 5'-nucleotidase / UDP-sugar diphosphatase: CW734_14010.
Nicotinate D-ribonucleoside <=> Nicotinate. Nicotinate D-ribonucleoside + Orthophosphate <=> Nicotinate + alpha-D-Ribose 1-phosphate + H+ (R02295, EC 2.4.2.1). Catalysed by purine-nucleoside phosphorylase: deoD.
NAD+ <=> NADP+. ATP + NAD+ <=> ADP + NADP+ (R00104, EC 2.7.1.23). Catalysed by NAD+ kinase: CW734_12180.
dGDP <=> dGTP. dGTP + Pyruvate <=> dGDP + Phosphoenolpyruvate (R01858, EC 2.7.1.40). Catalysed by pyruvate kinase: pyk.
dGDP <=> dGMP. ATP + dGMP <=> ADP + dGDP (R02090, EC 2.7.4.8). Catalysed by guanylate kinase: CW734_11480.
dCDP <=> dCMP. ATP + dCMP <=> ADP + dCDP (R01665, EC 2.7.4.25). Catalysed by CMP/dCMP kinase: CW734_10770.
Links Enzyme N6-(lipoyl)lysine + 4-Methyl-2-oxopentanoate and [Dihydrolipoyllysine-residue (2-methylpropanoyl)transferase] S-(3-methylbutanoyl)dihydrolipoyllysine. 4-Methyl-2-oxopentanoate + Enzyme N6-(lipoyl)lysine <=> [Dihydrolipoyllysine-residue (2-methylpropanoyl)transferase] S-(3-methylbutanoyl)dihydrolipoyllysine + CO2 (R01702, EC 1.2.4.4). Catalysed by 2-oxoisovalerate dehydrogenase E1 component subunit alpha: CW734_09305; 2-oxoisovalerate dehydrogenase E1 component subunit beta: CW734_09310.
L-Alanine <=> D-Alanine (R00401, EC 5.1.1.1). Catalysed by alanine racemase: alr (CW734_03865).
2,3-Dihydroxytoluene <=> 2-Hydroxy-6-keto-2,4-heptadienoate. 2,3-Dihydroxytoluene + Oxygen <=> 2-Hydroxy-6-keto-2,4-heptadienoate (R04089, EC 1.13.11.2). Catalysed by catechol 2,3-dioxygenase: CW734_03130.
N(omega)-Hydroxyarginine <=> Nitric oxide. 2 N(omega)-Hydroxyarginine + Reduced flavodoxin + 2 Oxygen <=> 2 L-Citrulline + 2 Nitric oxide + Oxidized flavodoxin + 2 H2O (R11713, EC 1.14.14.47). Catalysed by nitric-oxide synthase, bacterial: CW734_15225.
4-Guanidinobutanamide <=> 4-Guanidinobutanoate. 4-Guanidinobutanamide + H2O <=> 4-Guanidinobutanoate + Ammonia (R03180, EC 3.5.1.4). Catalysed by amidase: CW734_04745, CW734_06165, CW734_15575.
D-Arginine <=> 5-Guanidino-2-oxopentanoate. D-Arginine + 2-Oxo acid <=> 5-Guanidino-2-oxopentanoate + D-Amino acid (R02924, EC 2.6.1.21). Catalysed by D-alanine transaminase: dat.
L-Arginine <=> N(omega)-Hydroxyarginine. 2 L-Arginine + 2 Reduced flavodoxin + 2 Oxygen <=> 2 N(omega)-Hydroxyarginine + 2 Oxidized flavodoxin + 2 H2O (R11712, EC 1.14.14.47). Catalysed by nitric-oxide synthase, bacterial: CW734_15225.
L-Citrulline <=> L-Arginine. 2 L-Arginine + 3 Reduced flavodoxin + 4 Oxygen <=> 2 L-Citrulline + 2 Nitric oxide + 3 Oxidized flavodoxin + 4 H2O (R11711, EC 1.14.14.47). Catalysed by nitric-oxide synthase, bacterial: CW734_15225.
Indole <=> L-Tryptophan. L-Serine + Indole <=> L-Tryptophan + H2O (R00674, EC 4.2.1.20). Catalysed by tryptophan synthase alpha chain: CW734_03555; tryptophan synthase beta chain: CW734_03550.
Pyridoxamine phosphate <=> Pyridoxamine. ATP + Pyridoxamine <=> ADP + Pyridoxamine phosphate (R02493, EC 2.7.1.35). Catalysed by pyridoxine kinase: thiD.
D-Gluconic acid <=> 6-Phospho-D-gluconate. ATP + D-Gluconic acid <=> ADP + 6-Phospho-D-gluconate (R01737, EC 2.7.1.12). Catalysed by gluconokinase: gntK (CW734_09665).
2-Dehydro-3-deoxy-D-gluconate <=> (4S)-4,6-Dihydroxy-2,5-dioxohexanoate. 2-Dehydro-3-deoxy-D-gluconate + NAD+ <=> (4S)-4,6-Dihydroxy-2,5-dioxohexanoate + NADH + H+ (R01542, EC 1.1.1.127). Catalysed by 2-dehydro-3-deoxy-D-gluconate 5-dehydrogenase: CW734_15145.
O-Phospho-L-serine <=> L-Cysteine. O-Phospho-L-serine + Hydrogen sulfide <=> L-Cysteine + Orthophosphate (R07274, EC 2.5.1.47). Catalysed by cysteine synthase: cysK.
Thiamine <=> 5-(2-Hydroxyethyl)-4-methylthiazole + 4-Amino-5-hydroxymethyl-2-methylpyrimidine. Thiamine + H2O <=> 4-Amino-5-hydroxymethyl-2-methylpyrimidine + 5-(2-Hydroxyethyl)-4-methylthiazole + H+ (R02133, EC 3.5.99.2). Catalysed by thiaminase (transcriptional activator TenA): tenA (CW734_13975).
4-Amino-5-aminomethyl-2-methylpyrimidine <=> 4-Amino-5-hydroxymethyl-2-methylpyrimidine. 4-Amino-5-aminomethyl-2-methylpyrimidine + H2O <=> 4-Amino-5-hydroxymethyl-2-methylpyrimidine + Ammonia (R09993, EC 3.5.99.2). Catalysed by thiaminase (transcriptional activator TenA): tenA.
Thymine <=> Thymidine. Thymidine + Orthophosphate <=> Thymine + 2-Deoxy-D-ribose 1-phosphate (R01570, EC 2.4.2.2). Catalysed by pyrimidine-nucleoside phosphorylase: deoA.
dTTP <=> dTMP. dTTP + H2O <=> dTMP + Diphosphate (R11323, EC 3.6.1.-). Catalysed by nucleoside triphosphate pyrophosphatase: maf.
Thymidine <=> dTMP. dTMP + H2O <=> Thymidine + Orthophosphate (R01569, EC 3.1.3.5). Catalysed by 5'-nucleotidase / UDP-sugar diphosphatase: CW734_14010.
3-Hydroxypimeloyl-CoA <=> 3-Oxopimeloyl-CoA. 3-Hydroxypimeloyl-CoA + NAD+ <=> 3-Oxopimeloyl-CoA + NADH + H+ (R05305, EC 1.1.1.35). Catalysed by 3-hydroxyacyl-CoA dehydrogenase: CW734_07130.
3-Oxopimeloyl-CoA <=> Glutaryl-CoA. 3-Oxopimeloyl-CoA + CoA <=> Glutaryl-CoA + Acetyl-CoA (R05586, EC 2.3.1.16). Catalysed by acetyl-CoA acyltransferase: CW734_03520.
Biotin <=> Biotinyl-5'-AMP. ATP + Biotin <=> Diphosphate + Biotinyl-5'-AMP (R01074, EC 6.3.4.15). Catalysed by BirA family transcriptional regulator, biotin operon repressor / biotin---[acetyl-CoA-carboxylase] ligase: CW734_10600.
Biotinyl-5'-AMP <=> Holo-[carboxylase]. Biotinyl-5'-AMP + Apo-[carboxylase] <=> AMP + Holo-[carboxylase] (R05145, EC 6.3.4.15). Catalysed by BirA family transcriptional regulator, biotin operon repressor / biotin---[acetyl-CoA-carboxylase] ligase: CW734_10600.
Allantoate <=> (S)-Ureidoglycine. Allantoate + H2O <=> (S)-Ureidoglycine + Ammonia + CO2 (R02423, EC 3.5.3.9). Catalysed by allantoate deiminase: CW734_12565.
HCO3- <=> CO2. HCO3- + H+ <=> CO2 + H2O (R10092, EC 4.2.1.1). Catalysed by carbonic anhydrase: CW734_06240.
Starch <=> Dextrin. Starch <=> Dextrin + Maltose (R02112, EC 3.2.1.133). Catalysed by cyclomaltodextrinase / maltogenic alpha-amylase / neopullulanase: CW734_00790, CW734_12335, CW734_16310.
Cyclomaltodextrin <=> Maltodextrin. Cyclomaltodextrin + H2O <=> Maltodextrin (R03122, EC 3.2.1.54). Catalysed by cyclomaltodextrinase / maltogenic alpha-amylase / neopullulanase: CW734_00790, CW734_12335, CW734_16310.
Maltodextrin <=> Maltose. Maltodextrin + H2O <=> Maltose (R11262, EC 3.2.1.133). Catalysed by cyclomaltodextrinase / maltogenic alpha-amylase / neopullulanase: CW734_00790, CW734_12335, CW734_16310.
Maltose <=> D-Glucose. Maltose + H2O <=> 2 D-Glucose (R00028, EC 3.2.1.20). Catalysed by alpha-glucosidase: CW734_04725, CW734_05870, CW734_05885.
Reduced FMN <=> FMN. Reduced FMN + NADP+ <=> FMN + NADPH + H+ (R05706, EC 1.5.1.38). Catalysed by FMN reductase: CW734_14665; FMN reductase (NADPH): CW734_03335.
S-(Hydroxymethyl)glutathione <=> S-Formylglutathione. S-(Hydroxymethyl)glutathione + NAD+ <=> S-Formylglutathione + NADH + H+ (R06983, EC 1.1.1.284). Catalysed by S-(hydroxymethyl)glutathione dehydrogenase / alcohol dehydrogenase: CW734_09515, CW734_14770.
5-Oxoproline <=> L-Glutamate. ATP + 5-Oxoproline + 2 H2O <=> ADP + Orthophosphate + L-Glutamate (R00251, EC 3.5.2.9). Catalysed by 5-oxoprolinase (ATP-hydrolysing) subunit A: CW734_02375.
